Threonine and Lysine Metabolism in Escherichia coli str. K-12 substr. MG1655
Subsystem of wasV1nowV2 (SystemsBioinformatics/cbmpy), a genome-scale metabolic model of Escherichia coli str. K-12 substr. MG1655. It holds 13 reactions and 14 genes.
The model file names no subsystems; reactions are grouped by the subsystem or pathway that their identifiers have in BiGG, VMH, KEGG or MetaCyc, so a group may be only a fragment of its pathway.

1. succinyl-diaminopimelate desuccinylase, EC 3.5.1.18
   H2O + N-Succinyl-LL-2,6-diaminoheptanedioate → LL-2,6-Diaminoheptanedioate + Succinate  (cytosol)
   Genes: dapE [b2472]

2. diaminopimelate epimerase, EC 5.1.1.7
   LL-2,6-Diaminoheptanedioate ⇌ meso-2,6-Diaminoheptanedioate  (cytosol)
   Genes: dapF [b3809]

3. diaminopimelate decarboxylase, EC 4.1.1.20
   meso-2,6-Diaminoheptanedioate + H+ → CO2 + L-Lysine  (cytosol)
   Genes: lysA [b2838]

4. lysine decarboxylase, EC 4.1.1.18
   H+ + L-Lysine → 1,5-Diaminopentane + CO2  (cytosol)
   Genes: ldcC [b0186] or cadA [b4131]

5. homoserine kinase, EC 2.7.1.39
   ATP + L-Homoserine → ADP + H+ + O-Phospho-L-homoserine  (cytosol)
   Genes: thrB [b0003]

6. threonine synthase, EC 4.2.3.1
   H2O + O-Phospho-L-homoserine → Phosphate + L-Threonine  (cytosol)
   Genes: thrC [b0004]

7. succinyldiaminopimelate transaminase, EC 2.6.1.17
   2-Oxoglutarate + N-Succinyl-LL-2,6-diaminoheptanedioate ⇌ L-Glutamate + N-Succinyl-2-L-amino-6-oxoheptanedioate  (cytosol)
   Genes: unknown gene

8. homoserine dehydrogenase (NADPH), EC 1.1.1.3
   L-Homoserine + NADP+ ⇌ L-Aspartate 4-semialdehyde + H+ + NADPH  (cytosol)
   Genes: metL [b3940] or thrA [b0002]

9. aspartate-semialdehyde dehydrogenase, EC 1.2.1.11
   L-Aspartate 4-semialdehyde + NADP+ + Phosphate ⇌ 4-Phospho-L-aspartate + H+ + NADPH  (cytosol)
   Genes: asd [b3433]

10. aspartate kinase, EC 2.7.2.4
   L-Aspartate + ATP ⇌ 4-Phospho-L-aspartate + ADP  (cytosol)
   Genes: thrA [b0002] or lysC [b4024] or metL [b3940]

11. dihydrodipicolinate synthase
   L-Aspartate 4-semialdehyde + Pyruvate → 2,3-Dihydrodipicolinate + H+ + 2 H2O  (cytosol)
   Genes: dapA [b2478]

12. dihydrodipicolinate reductase (NADPH), EC 1.3.1.26
   2,3-Dihydrodipicolinate + H+ + NADPH → NADP+ + 2,3,4,5-Tetrahydrodipicolinate  (cytosol)
   Genes: dapB [b0031]

13. tetrahydrodipicolinate succinylase, EC 2.3.1.117
   H2O + Succinyl-CoA + 2,3,4,5-Tetrahydrodipicolinate → CoA + N-Succinyl-2-L-amino-6-oxoheptanedioate  (cytosol)
   Genes: dapD [b0166]

Genes: dapE, ldcC, cadA, dapB, thrB, asd, dapD, lysA, dapF, thrC, dapA, metL, thrA, lysC